339862.0 (lanl/friendlyNets): Glycerolipid metabolism
Organism: Desulfosporosinus youngiae
3 reactions and 7 genes.
The model file names no subsystems; reactions are grouped by the subsystem or pathway that their identifiers have in BiGG, VMH, KEGG or MetaCyc, so a group may be only a fragment of its pathway.

reaction | equation | compartment | EC | gene rule | PMID
rxn00762_c0: glycerol:NAD+ 2-oxidoreductase | NAD + Glycerol <-> Glycerone + NADH + H+ | cytosol | 1.1.1.6 | EHQ90963.1 | -
rxn00763_c0: Glycerol:NAD+ oxidoreductase | NAD + Glycerol <-> NADH + H+ + D-Glyceraldehyde | cytosol | 1.1.1.-, 1.1.1.1, 1.1.1.21 | EHQ88649.1 or EHQ90637.1 or EHQ90730.1 or EHQ88352.1 | -
rxn01286_c0: D-Glyceraldehyde:NAD+ oxidoreductase | H2O + NAD + D-Glyceraldehyde -> NADH + 2 H+ + Glycerate | cytosol | 1.2.1.3 | EHQ90729.1 or EHQ89449.1 | -

Genes: EHQ90963.1, EHQ88649.1, EHQ90637.1, EHQ90730.1, EHQ88352.1, EHQ90729.1, EHQ89449.1